Lactobacillus camelliae DSM 22697 = JCM 13995 (Tjmoutinho/Lactobacillus): Reactions with no subsystem (part 2 of 2)
Organism: Lacticaseibacillus camelliae DSM 22697 = JCM 13995
255 reactions and 209 genes.

reaction | equation | compartment | EC | gene rule | PMID
rxn02185_c: 2-Acetolactate pyruvate-lyase (carboxylating) | TPP + ALCTT ⇌ Pyruvate + 2-Hydroxyethyl-ThPP | cytosol | 2.2.1.6 | 1423730_._4_._peg_._1973 | -
rxn03848_c: Biuret amidohydrolase | H2O + H+ + Biuret ⇌ CO2 + NH3 + Urea | cytosol | 3.5.1.84 | 1423730_._4_._peg_._1832 or 1423730_._4_._peg_._287 | -
rxn10322_c: isopentadecanoyl-lipoteichoic acid synthesis (n=24), unlinked, D-alanine substituted | 24 ATP + 24 D-Alanine + Isopentadecanoyllipoteichoic acid (n=24), linked, unsubstituted → 24 PPi + 24 AMP + 48 H+ + Isopentadecanoyllipoteichoic acid (n=24), linked, D-alanine substituted | cytosol | - | 1423730_._4_._peg_._1324 | -
rxn03406_c: Undecaprenyl-diphospho-N-acetylmuramoyl-(N-acetylglucosamine)- | ATP + NH3 + Undecaprenyl-diphospho-N-acetylmuramoyl-(N-acetylglucosamine)-L-alanyl-D-glutamyl-L-lysyl-D-alanyl-D-alanine → ADP + Phosphate + H+ + Undecaprenyl-diphospho-N-acetylmuramoyl-(N-acetylglucosamine)-L-alanyl-D-glutaminyl-L-lysyl-D-alanyl-D-alanine | cytosol | 6.3.1.2 | 1423730_._4_._peg_._1229 | -
rxn09562_c: guanylate kinase (GMP:dATP) | H+ + dATP + GMP ⇌ GDP + dADP | cytosol | - | 1423730_._4_._peg_._1206 | -
rxn03282_c: rxn03282 | NAD + 5beta-Cholestane-3alpha,7alpha,26-triol ⇌ NADH + H+ + 3alpha,7alpha-Dihydroxy-5beta-cholestan-26-al | cytosol | 1.1.1.1 | 1423730_._4_._peg_._1755 or 1423730_._4_._peg_._659 or 1423730_._4_._peg_._706 or 1423730_._4_._peg_._888 or 1423730_._4_._peg_._975 | -
rxn01259_c: Isomaltose 6-alpha-D-glucanohydrolase | H2O + Brachiose → 2 D-Glucose | cytosol | 3.2.1.10 | 1423730_._4_._peg_._1180 or 1423730_._4_._peg_._2043 | -
rxn13784_c: RNA transcription | → RNA transcription | cytosol | - | 1423730_._4_._peg_._1329 and 1423730_._4_._peg_._1330 and 1423730_._4_._peg_._1891 and 1423730_._4_._peg_._1956 and 1423730_._4_._peg_._1992 and 1423730_._4_._peg_._756 and 1423730_._4_._peg_._787 and 1423730_._4_._peg_._788 and 1423730_._4_._peg_._861 | -
rxn02584_c: N-Methylhexanamide amidohydrolase | H2O + N-Methylhexanamide ⇌ Methanamine + Hexanoate | cytosol | 3.5.1.39 | 1423730_._4_._peg_._75 | -
rxn08306_c: CDP-diacylglycerol synthetase (n-C12:0) | CTP + 1,2-didodecanoyl-sn-glycerol 3-phosphate ⇌ PPi + H+ + CDP-1,2-didodecanoylglycerol | cytosol | 2.7.7.41 | 1423730_._4_._peg_._1961 | -
rxn02379_c: alpha-D-Hexose 1-phosphate 1,6-phosphomutase | alpha-D-Hexose 1-phosphate ⇌ alpha-D-Hexose 6-phosphate | cytosol | 5.4.2.2 | 1423730_._4_._peg_._2040 or 1423730_._4_._peg_._472 or 1423730_._4_._peg_._704 | -
rxn01133_c: Acetyl-CoA:maltose O-acetyltransferase | Acetyl-CoA + Maltose → CoA + Acetyl-maltose | cytosol | 2.3.1.79 | 1423730_._4_._peg_._1135 | -
rxn10321_c: isotetradecanoyl-lipoteichoic acid synthesis (n=24), unlinked, D-alanine substituted | 24 ATP + 24 D-Alanine + Isotetradecanoyllipoteichoic acid (n=24), linked, unsubstituted → 24 PPi + 24 AMP + 48 H+ + Isotetradecanoyllipoteichoic acid (n=24), linked, D-alanine substituted | cytosol | - | 1423730_._4_._peg_._1324 | -
rxn12643_c: aminopeptidase | H2O + Ala-Leu → L-Alanine + L-Leucine | cytosol | 3.4.13.18 | 1423730_._4_._peg_._2258 or 1423730_._4_._peg_._1219 | -
rxn05872_c: Secondary_alcohol:NAD+ oxidoreductase | NAD + Secondary alcohol ⇌ NADH + H+ + Ketone | cytosol | 1.1.1.1 | 1423730_._4_._peg_._1755 or 1423730_._4_._peg_._659 or 1423730_._4_._peg_._706 or 1423730_._4_._peg_._888 or 1423730_._4_._peg_._975 | -
rxn10299_c: myristoyl-lipoteichoic acid synthesis (n=24), linked, glucose substituted | 24 UDP-glucose + Myristoyllipoteichoic acid (n=24), linked, unsubstituted ⇌ 24 UDP + Myristoyllipoteichoic acid (n=24), linked, glucose substituted | cytosol | 2.4.1.52 | 1423730_._4_._peg_._3 or 1423730_._4_._peg_._4 | -
rxn05251_c: FACOAL170(anteiso) | ATP + CoA + fa12 → PPi + AMP + fa12coa | cytosol | 6.2.1.3 | 1423730_._4_._peg_._1687 | -
rxn13782_c: Protein biosynthesis | → Protein biosynthesis | cytosol | - | 1423730_._4_._peg_._109 and 1423730_._4_._peg_._1174 and 1423730_._4_._peg_._1202 and 1423730_._4_._peg_._1220 and 1423730_._4_._peg_._1222 and 1423730_._4_._peg_._1245 and 1423730_._4_._peg_._1246 and 1423730_._4_._peg_._1268 and 1423730_._4_._peg_._1269 and 1423730_._4_._peg_._1271 and 1423730_._4_._peg_._137 and 1423730_._4_._peg_._1489 and 1423730_._4_._peg_._1490 and 1423730_._4_._peg_._1491 and 1423730_._4_._peg_._152 and 1423730_._4_._peg_._1570 and 1423730_._4_._peg_._1680 and 1423730_._4_._peg_._1682 and 1423730_._4_._peg_._1705 and 1423730_._4_._peg_._1711 and 1423730_._4_._peg_._1763 and 1423730_._4_._peg_._1893 and 1423730_._4_._peg_._1894 and 1423730_._4_._peg_._1909 and 1423730_._4_._peg_._1915 and 1423730_._4_._peg_._1916 and 1423730_._4_._peg_._1966 and 1423730_._4_._peg_._1979 and 1423730_._4_._peg_._1985 and 1423730_._4_._peg_._2100 and 1423730_._4_._peg_._2134 and 1423730_._4_._peg_._2160 and 1423730_._4_._peg_._2181 and 1423730_._4_._peg_._2186 and 1423730_._4_._peg_._2215 and 1423730_._4_._peg_._2217 and 1423730_._4_._peg_._2498 and 1423730_._4_._peg_._321 and 1423730_._4_._peg_._420 and 1423730_._4_._peg_._516 and 1423730_._4_._peg_._631 and 1423730_._4_._peg_._713 and 1423730_._4_._peg_._748 and 1423730_._4_._peg_._749 and 1423730_._4_._peg_._755 and 1423730_._4_._peg_._757 and 1423730_._4_._peg_._758 and 1423730_._4_._peg_._762 and 1423730_._4_._peg_._763 and 1423730_._4_._peg_._764 and 1423730_._4_._peg_._765 and 1423730_._4_._peg_._766 and 1423730_._4_._peg_._767 and 1423730_._4_._peg_._768 and 1423730_._4_._peg_._769 and 1423730_._4_._peg_._770 and 1423730_._4_._peg_._771 and 1423730_._4_._peg_._772 and 1423730_._4_._peg_._773 and 1423730_._4_._peg_._774 and 1423730_._4_._peg_._775 and 1423730_._4_._peg_._776 and 1423730_._4_._peg_._777 and 1423730_._4_._peg_._778 and 1423730_._4_._peg_._779 and 1423730_._4_._peg_._780 and 1423730_._4_._peg_._781 and 1423730_._4_._peg_._784 and 1423730_._4_._peg_._785 and 1423730_._4_._peg_._795 and 1423730_._4_._peg_._805 and 1423730_._4_._peg_._862 and 1423730_._4_._peg_._871 and 1423730_._4_._peg_._873 | -
rxn08310_c: CDP-diacylglycerol synthetase (n-C16:1) | CTP + 1,2-dihexadec-9-enoyl-sn-glycerol 3-phosphate ⇌ PPi + H+ + CDP-1,2-dihexadec-9-enoylglycerol | cytosol | 2.7.7.41 | 1423730_._4_._peg_._1961 | -
rxn10224_c: anteisopentadecanoyl-phosphatidate cytidylyltransferase | CTP + 1,2-dianteisopentadecanoyl-sn-glycerol 3-phosphate ⇌ PPi + H+ + CDP-1,2-dianteisopentadecanoylglycerol | cytosol | 2.7.7.41 | 1423730_._4_._peg_._1961 | -
rxn10316_c: palmitoyl-lipoteichoic acid synthesis (n=24), unlinked, D-alanine substituted | 24 ATP + 24 D-Alanine + Palmitoyllipoteichoic acid (n=24), linked, unsubstituted → 24 PPi + 24 AMP + 48 H+ + Palmitoyllipoteichoic acid (n=24), linked, D-alanine substituted | cytosol | - | 1423730_._4_._peg_._1324 | -
rxn10324_c: isohexadecanoyl-lipoteichoic acid synthesis (n=24), unlinked, D-alanine substituted | 24 ATP + 24 D-Alanine + Isohexadecanoyllipoteichoic acid (n=24), linked, unsubstituted → 24 PPi + 24 AMP + 48 H+ + Isohexadecanoyllipoteichoic acid (n=24), linked, D-alanine substituted | cytosol | - | 1423730_._4_._peg_._1324 | -
rxn09450_c: fatty-acid--CoA ligase (hexadecenoate), peroxisomal | ATP + CoA + hexadecenoate → PPi + AMP + Hexadecenoyl-CoA | cytosol | - | 1423730_._4_._peg_._1687 | -
rxn09989_c: Maltodextrin glucosidase (dextrin) | 5 H2O + Dextrin → 6 D-Glucose | cytosol | - | 1423730_._4_._peg_._1180 or 1423730_._4_._peg_._2043 | -
rxn10305_c: anteisopentadecanoyl-lipoteichoic acid synthesis (n=24), linked, glucose substituted | 24 UDP-glucose + Anteisopentadecanoyllipoteichoic acid (n=24), linked, unsubstituted ⇌ 24 UDP + Anteisopentadecanoyllipoteichoic acid (n=24), linked, glucose substituted | cytosol | 2.4.1.52 | 1423730_._4_._peg_._3 or 1423730_._4_._peg_._4 | -
rxn02737_c: UDPglucosamine 4-epimerase | UDP-glucosamine ⇌ UDP-galactosamine | cytosol | 5.1.3.16 | 1423730_._4_._peg_._1643 or 1423730_._4_._peg_._2257 | -
rxn08025_c: Arbutin 6-phosphate glucohydrolase | H2O + Arbutin-6P ⇌ D-glucose-6-phosphate + Quinol | cytosol | 3.2.1.86 | 1423730_._4_._peg_._112 or 1423730_._4_._peg_._1290 or 1423730_._4_._peg_._1297 or 1423730_._4_._peg_._1342 or 1423730_._4_._peg_._1442 or 1423730_._4_._peg_._1580 or 1423730_._4_._peg_._1649 or 1423730_._4_._peg_._2119 or 1423730_._4_._peg_._217 or 1423730_._4_._peg_._2380 or 1423730_._4_._peg_._2411 or 1423730_._4_._peg_._445 or 1423730_._4_._peg_._696 or 1423730_._4_._peg_._7 or 1423730_._4_._peg_._911 | -
rxn04020_c: trehalose 6-phosphate:phosphate b-D-glucosyltransferase | Phosphate + Trehalose 6-phosphate ⇌ D-glucose-6-phosphate + beta-D-Glucose 1-phosphate | cytosol | 2.4.1.216 | 1423730_._4_._peg_._473 | -
rxn09992_c: 6-phospho-beta-glucosidase | H2O + Salicin-6P → D-glucose-6-phosphate + Saligenin | cytosol | - | 1423730_._4_._peg_._112 or 1423730_._4_._peg_._1290 or 1423730_._4_._peg_._1297 or 1423730_._4_._peg_._1342 or 1423730_._4_._peg_._1442 or 1423730_._4_._peg_._1580 or 1423730_._4_._peg_._1649 or 1423730_._4_._peg_._2119 or 1423730_._4_._peg_._217 or 1423730_._4_._peg_._2380 or 1423730_._4_._peg_._2411 or 1423730_._4_._peg_._445 or 1423730_._4_._peg_._696 or 1423730_._4_._peg_._7 or 1423730_._4_._peg_._911 | -
rxn01754_c: ATP:erythritol 4-phosphotransferase | ATP + Phycite ⇌ ADP + D-Erythritol 4-phosphate | cytosol | 2.7.1.27 | 1423730_._4_._peg_._518 | -
rxn04132_c: rxn04132 | H2O + 5-Hydroxyisourate → CO2 + H+ + (R)-Allantoin | cytosol | - | - | -
rxn08793_c: L-Lactate dehydrogenase (menaquinone) | L-Lactate + Menaquinone 8 → Pyruvate + Menaquinol 8 | cytosol | 1.1.2.3 | 1423730_._4_._peg_._1878 or 1423730_._4_._peg_._2174 | -
rxn10323_c: anteisopentadecanoyl-lipoteichoic acid synthesis (n=24), unlinked, D-alanine substituted | 24 ATP + 24 D-Alanine + Anteisopentadecanoyllipoteichoic acid (n=24), linked, unsubstituted → 24 PPi + 24 AMP + 47 H+ + Anteisopentadecanoyllipoteichoic acid (n=24), linked, D-alanine substituted | cytosol | - | 1423730_._4_._peg_._1324 | -
rxn06197_c: ATP:protein-L-histidine N(pi)-phosphotransferase | ATP + Protein histidine ⇌ ADP + H+ + Protein N-pros-phosphohistidine | cytosol | 2.7.13.1 | 1423730_._4_._peg_._643 or 1423730_._4_._peg_._728 or 1423730_._4_._peg_._729 | -
rxn05247_c: FACOAL140(ISO) | ATP + CoA + fa1 → PPi + AMP + fa1coa | cytosol | 6.2.1.3 | 1423730_._4_._peg_._1687 | -
rxn10303_c: isotetradecanoyl-lipoteichoic acid synthesis (n=24), linked, glucose substituted | 24 UDP-glucose + Isotetradecanoyllipoteichoic acid (n=24), linked, unsubstituted ⇌ 24 UDP + Isotetradecanoyllipoteichoic acid (n=24), linked, glucose substituted | cytosol | 2.4.1.52 | 1423730_._4_._peg_._3 or 1423730_._4_._peg_._4 | -
rxn08312_c: CDP-diacylglycerol synthetase (n-C18:1) | CTP + 1,2-dioctadec-11-enoyl-sn-glycerol 3-phosphate ⇌ PPi + H+ + CDP-1,2-dioctadec-11-enoylglycerol | cytosol | 2.7.7.41 | 1423730_._4_._peg_._1961 | -
rxn06750_c: rxn06750 | CMP-N-acetylneuraminate + GM2 ⇌ CMP + H+ + GD2 | cytosol | 2.4.99.8 | 1423730_._4_._peg_._1212 | -
rxn12206_c: malonate carboxy-lyase (biotin-independent/biotin-dependent) | H+ + Malonate → CO2 + Acetate | cytosol | 4.1.1.88, 4.1.1.89 | 1423730_._4_._peg_._1868 and 1423730_._4_._peg_._1869 and 1423730_._4_._peg_._1870 and 1423730_._4_._peg_._1870 | -
rxn08309_c: CDP-diacylglycerol synthetase (n-C16:0) | CTP + 1,2-dihexadecanoyl-sn-glycerol 3-phosphate ⇌ PPi + H+ + CDP-1,2-dihexadecanoylglycerol | cytosol | 2.7.7.41 | 1423730_._4_._peg_._1961 | -
rxn03892_c: PPTT | Isopentenyldiphosphate + pendp → PPi + H+ + all-trans-Hexaprenyl diphosphate | cytosol | 2.5.1.-, 2.5.1.33 | 1423730_._4_._peg_._1692 or 1423730_._4_._peg_._1693 | -
rxn03891_c: trans-hexaprenyltranstransferase | Isopentenyldiphosphate + all-trans-Hexaprenyl diphosphate → PPi + H+ + all-trans-Heptaprenyl diphosphate | cytosol | 2.5.1.-, 2.5.1.30 | 1423730_._4_._peg_._1692 and 1423730_._4_._peg_._1693 | -
rxn12008_c: rxn12008 | Isopentenyldiphosphate + all-trans-Heptaprenyl diphosphate → PPi + H+ + Farnesylfarnesylgeraniol | cytosol | 2.5.1.- | - | -
rxn06870_c: [Protein]-L-serine epimerase | Protein serine ⇌ [Protein]-D-serine | cytosol | 5.1.1.16 | 1423730_._4_._peg_._1772 | -
rxn05252_c: FACOAL170(ISO) | ATP + CoA + fa11 → PPi + AMP + fa11coa | cytosol | 6.2.1.3 | 1423730_._4_._peg_._1687 | -
rxn06728_c: CMP-N-acetylneuraminate:alpha-N-acetylneuraminyl-2,3-beta-D-galactoside alpha-2,8-N-acetylneuraminyltransferase | CMP-N-acetylneuraminate + alpha-N-Acetylneuraminyl-2,3-beta-D-galactosyl-R ⇌ CMP + H+ + alpha-N-Acetylneuraminyl-2,8-alpha-N-acetylneuraminyl-2,3-beta-D- galactosyl-R | cytosol | 2.4.99.8 | 1423730_._4_._peg_._1212 | -
rxn10306_c: isohexadecanoyl-lipoteichoic acid synthesis (n=24), linked, glucose substituted | 24 UDP-glucose + Isohexadecanoyllipoteichoic acid (n=24), linked, unsubstituted ⇌ 24 UDP + Isohexadecanoyllipoteichoic acid (n=24), linked, glucose substituted | cytosol | 2.4.1.52 | 1423730_._4_._peg_._3 or 1423730_._4_._peg_._4 | -
rxn02391_c: Lysolecithin 2,3-acylmutase | 3-Lysolecithin ⇌ 2-Lysolecithin | cytosol | 5.4.1.1 | 1423730_._4_._peg_._48 or 1423730_._4_._peg_._656 | -
rxn05249_c: FACOAL150(ISO) | ATP + CoA + fa3 → PPi + AMP + fa3coa | cytosol | 6.2.1.3 | 1423730_._4_._peg_._1687 | -
rxn10223_c: isopentadecanoyl-phosphatidate cytidylyltransferase | CTP + 1,2-diisopentadecanoyl-sn-glycerol 3-phosphate ⇌ PPi + H+ + CDP-1,2-diisopentadecanoylglycerol | cytosol | 2.7.7.41 | 1423730_._4_._peg_._1961 | -
rxn00608_c: 6-phospho-beta-D-glucosyl-(1->4)-D-glucose 6-phosphoglucohydrolase | H2O + cellobiose 6-phoshate → D-Glucose + D-glucose-6-phosphate | cytosol | 3.2.1.86 | (1423730_._4_._peg_._112 or 1423730_._4_._peg_._1290 or 1423730_._4_._peg_._1297 or 1423730_._4_._peg_._1342 or 1423730_._4_._peg_._1442 or 1423730_._4_._peg_._1580 or 1423730_._4_._peg_._1649 or 1423730_._4_._peg_._2119 or 1423730_._4_._peg_._217 or 1423730_._4_._peg_._2380 or 1423730_._4_._peg_._2411 or 1423730_._4_._peg_._445 or 1423730_._4_._peg_._696 or 1423730_._4_._peg_._7 or 1423730_._4_._peg_._911) or (1423730_._4_._peg_._112 or 1423730_._4_._peg_._1290 or 1423730_._4_._peg_._1297 or 1423730_._4_._peg_._1342 or 1423730_._4_._peg_._1442 or 1423730_._4_._peg_._1580 or 1423730_._4_._peg_._1649 or 1423730_._4_._peg_._2119 or 1423730_._4_._peg_._217 or 1423730_._4_._peg_._2380 or 1423730_._4_._peg_._2411 or 1423730_._4_._peg_._445 or 1423730_._4_._peg_._696 or 1423730_._4_._peg_._7 or 1423730_._4_._peg_._911) | -
rxn03409_c: Undecaprenyl-diphospho-N-acetylmuramoyl-(N-acetylglucosamine)- | ATP + NH3 + Undecaprenyl-diphospho-N-acetylmuramoyl--N-acetylglucosamine-L-ala-D-glu-meso-2-6-diaminopimeloyl-D-ala-D-ala → ADP + Phosphate + H+ + Undecaprenyl-diphospho-N-acetylmuramoyl-(N-acetylglucosamine)-L-alanyl-D-glutaminyl-meso-2,6-diaminopimeloyl-D-alanyl-D-alanine | cytosol | 6.3.1.2 | 1423730_._4_._peg_._1229 | -
rxn10052_c: adenylate kinase (Inorganic triphosphate) | AMP + Triphosphate ⇌ ADP + PPi | cytosol | - | 1423730_._4_._peg_._760 | -
rxn04133_c: rxn04133 | H2O + 5-Hydroxyisourate → CO2 + H+ + Allantoin | cytosol | - | - | -
rxn09296_c: hydrogen peroxide reductase (thioredoxin) | H2O2 + trdrd → 2 H2O + trdox | cytosol | 1.11.1.- | Thioredoxin or Thioredoxin | -
rxn08307_c: CDP-diacylglycerol synthetase (n-C14:0) | CTP + 1,2-ditetradecanoyl-sn-glycerol 3-phosphate ⇌ PPi + H+ + CDP-1,2-ditetradecanoylglycerol | cytosol | 2.7.7.41 | 1423730_._4_._peg_._1961 | -
rxn09448_c: fatty-acid--CoA ligase (octadecenoate) | ATP + CoA + octadecenoate → PPi + AMP + Octadecenoyl-CoA | cytosol | - | 1423730_._4_._peg_._1687 | -
rxn00905_c: 2-dehydropantoate formaldehyde-lyase (3-methyl-2-oxobutanoate-forming) | 2-Dehydropantoate ⇌ Formaldehyde + 3-Methyl-2-oxobutanoate | cytosol | 2.1.2.11, 4.1.2.12 | 1423730_._4_._peg_._1159 | -
rxn03618_c: formaldehyde:NAD+ oxidoreductase (mycothiol-formylating) | NAD + Formaldehyde + Mycothiol ⇌ NADH + H+ + S-Formylmycothiol | cytosol | 1.2.1.-, 1.2.1.66 | 1423730_._4_._peg_._2353 | -
rxn11584_c: rxn11584 | H2O + Aryl dialkyl phosphate ⇌ H+ + Phenol + Dialkyl phosphate | cytosol | 3.1.8.1 | 1423730_._4_._peg_._2008 | -
rxn12225_c: 2-octaprenylphenol hydroxylase | O2 + 2 2-Octaprenylphenol → 2 2-Octaprenyl-6-hydroxyphenol | cytosol | - | - | -
rxn12224_c: 2-octaprenyl-6-methoxyphenol hydroxylase | O2 + 2-Octaprenyl-6-methoxyphenol → H2O + 2-Octaprenyl-6-methoxy-1,4-benzoquinone | cytosol | - | - | -
rxn10197_c: TECA4S | H2O + 30 UDP-glucose + 30 UDP-N-acetyl-D-galactosamine → 30 UDP + 30 H+ + 30 UMP + tcam | cytosol | - | - | -
rxn08843_c: Lysophospholipase L2 (2-acylglycerophosphoethanolamine, n-C18:0) | H+ + Glycerophosphoethanolamine + ocdca → H2O + 2-Acyl-sn-glycero-3-phosphoethanolamine (n-C18:0) | cytosol | 3.1.1.5 | - | -
rxn09135_c: Phospholipase A1 (phosphatidylethanolamine, n-C18:0) (periplasm) | H+ + ocdca + 2-Acyl-sn-glycero-3-phosphoethanolamine (n-C18:0) → H2O + phosphatidylethanolamine dioctadecanoyl | cytosol | 3.1.1.32 | - | -
rxn10192_c: CDP-glycerol:poly(glycerophosphate) glycerophosphotransferase | 45 CDPglycerol + N-Acetyl-beta-D-mannosaminyl-1,4-N-acetyl-D- glucosaminyldiphosphoundecaprenol → 45 CMP + 45 H+ + Prenol-45n teichoic acid | cytosol | 2.7.8.12 | - | -
rxn10193_c: Poly(glycerol-phosphate) alpha-glucosyltransferase | 45 UDP-glucose + Prenol-45n teichoic acid ⇌ 45 UDP + Prenol-45n teichoic acid-glucose substituted | cytosol | 2.4.1.52 | 1423730_._4_._peg_._3 or 1423730_._4_._peg_._4 | -
rxn10191_c: D-alanine-poly(phosphoribitol) ligase | 45 ATP + 45 D-Alanine + Prenol-45n teichoic acid → 45 PPi + 45 AMP + 90 H+ + Prenol-45n teichoic acid-alanine substituted | cytosol | 6.1.1.13 | 1423730_._4_._peg_._1321 and 1423730_._4_._peg_._1322 and 1423730_._4_._peg_._1324 | -
rxn00137_c: Adenosine 3',5'-bisphosphate 3'-phosphohydrolase | H2O + Adenosine 3-5-bisphosphate → Phosphate + AMP | cytosol | 3.1.3.7 | - | -
rxn08815_c: Lysophospholipase L1 (2-acylglycerophosphoglycerol, n-C18:0) (periplasm) | H+ + ocdca + Glycerophosphoglycerol → H2O + 1-Acyl-sn-glycero-3-phosphoglycerol octadecanoyl | cytosol | 3.1.1.5 | - | -
rxn09163_c: Phospholipase A2 (phosphatidylglycerol, n-C18:0) (periplasm) | H+ + ocdca + 1-Acyl-sn-glycero-3-phosphoglycerol octadecanoyl → H2O + Phosphatidylglycerol dioctadecanoyl | cytosol | 3.1.1.4 | - | -
rxn10336_c: stearoyl-cardiolipin synthase | 2 Phosphatidylglycerol dioctadecanoyl → Glycerol + Stearoylcardiolipin (B. subtilis) | cytosol | - | - | -
rxn11944_c: Methyltransferase | S-Adenosyl-L-methionine + Tetrahydropteroyltri-L-glutamate → S-Adenosyl-homocysteine + H+ + 5-Methyltetrahydropteroyltri-L-glutamate | cytosol | 2.1.1.- | 1423730_._4_._peg_._1994 | -
rxn13661_c: S-adenosylmethione:2-demthylmenaquinone methyltransferase (menaquinone 7) | S-Adenosyl-homocysteine + H+ + Menaquinone 7 → S-Adenosyl-L-methionine + 2dmmq7 | cytosol | - | - | -
rxn05267_c: 1,4-dihydroxy-2-naphthoate octaprenyltransferase | NADH + CO2 + PPi + H+ + 2dmmq7 → NAD + 1-4-Dihydroxy-2-naphthoate + all-trans-Heptaprenyl diphosphate | cytosol | - | - | -
rxn08615_c: glycogen synthase (ADPGlc) | ADPglucose + glycogen(n-1) ⇌ ADP + Glycogen | cytosol | 2.4.1.21 | 1423730_._4_._peg_._1576 | -
rxn05740_c: 1,4-alpha-glucan-branching enzyme | Phosphate + Glycogen ⇌ Glucose-1-phosphate + glycogen(n-1) | cytosol | - | 1423730_._4_._peg_._1574 or 1423730_._4_._peg_._1575 | -
rxn05373_c: 10-methyl-3-hydroxy-dodecanoyl-ACP hydro-lyase | 10-methyl-3-hydroxy-dodecanoyl-ACP → H2O + 10-methyl-trans-dodec-2-enoyl-ACP | cytosol | 4.2.1.0 | - | -
rxn05436_c: 10-methyl-trans-dodec-2-enoyl-ACP:NAD+ oxidoreductase (A-specific) | NADH + H+ + 10-methyl-trans-dodec-2-enoyl-ACP → NAD + 10-methyl-dodecanoyl-ACP | cytosol | 1.3.1.0 | - | -
rxn05375_c: 10-methyl-dodecanoyl-ACP:malonyl-[acyl-carrier-protein] C-acyltransferase (decarboxylating) | Malonyl-acyl-carrierprotein- + 10-methyl-dodecanoyl-ACP → CO2 + ACP + 12-methyl-3-oxo-tetra-decanoyl-ACP | cytosol | 2.3.1.0 | - | -
rxn10954_c: Fatty acid biosynthesis (n-C18:0) | 8 H2O + 16 NADP + 7 CO2 + 7 ACP + Octadecanoyl-ACP → 16 NADPH + 15 H+ + Acetoacetyl-ACP + 7 Malonyl-acyl-carrierprotein- | cytosol | - | - | -
rxn05384_c: 3-methylbutanoyl-ACP:malonyl-[acyl-carrier-protein] C-acyltransferase (decarboxylating) | Malonyl-acyl-carrierprotein- + isovaleryl-ACP → CO2 + ACP + 5-methyl-3-oxo-hexanoyl-ACP | cytosol | 2.3.1.0 | - | -
rxn05358_c: 2-methylbutanoyl-CoA:[acyl-carrier-protein] transferase | 2-Methylbutyryl-CoA + ACP → CoA + H+ + 2-methylbutyryl-ACP | cytosol | 2.3.1.0 | - | -
rxn05359_c: 4-methyl-3-oxo-hexanoyl-ACP:malonyl-[acyl-carrier-protein] C-acyltransferase (decarboxylating) | Malonyl-acyl-carrierprotein- + 2-methylbutyryl-ACP → CO2 + ACP + 4-methyl-3-oxo-hexanoyl-ACP | cytosol | 2.3.1.0 | - | -
rxn05383_c: 3-methylbutanoyl-CoA:[acyl-carrier-protein] transferase | Isovaleryl-CoA + ACP → CoA + H+ + isovaleryl-ACP | cytosol | 2.3.1.0 | - | -
rxn05360_c: 4-methyl-3-oxo-hexanoyl-ACP:NADP+ oxidoreductase | NADPH + H+ + 4-methyl-3-oxo-hexanoyl-ACP → NADP + 4-methyl-3-hydroxy-hexanoyl-ACP | cytosol | 1.1.1.0 | - | -
rxn05361_c: 4-methyl-3-hydroxy-hexanoyl-ACP hydro-lyase | 4-methyl-3-hydroxy-hexanoyl-ACP → H2O + 4-methyl-trans-hex-2-enoyl-ACP | cytosol | 4.2.1.0 | - | -
rxn05433_c: 4-methyl-trans-hex-2-enoyl-ACP:NAD+ oxidoreductase (A-specific) | NADH + H+ + 4-methyl-trans-hex-2-enoyl-ACP → NAD + 4-methyl-hexanoyl-ACP | cytosol | 1.3.1.0 | - | -
rxn05363_c: 4-methyl-hexanoyl-ACP:malonyl-[acyl-carrier-protein] C-acyltransferase (decarboxylating) | Malonyl-acyl-carrierprotein- + 4-methyl-hexanoyl-ACP → CO2 + ACP + 6-methyl-3-oxo-octanoyl-ACP | cytosol | 2.3.1.0 | - | -
rxn05364_c: 6-methyl-3-oxo-octanoyl-ACP:NADP+ oxidoreductase | NADPH + H+ + 6-methyl-3-oxo-octanoyl-ACP → NADP + 6-methyl-3-hydroxy-octanoyl-ACP | cytosol | 1.1.1.0 | - | -
rxn05365_c: 6-methyl-3-hydroxy-octanoyl-ACP hydro-lyase | 6-methyl-3-hydroxy-octanoyl-ACP → H2O + 6-methyl-trans-oct-2-enoyl-ACP | cytosol | 4.2.1.0 | - | -
rxn05434_c: 6-methyl-trans-oct-2-enoyl-ACP:NAD+ oxidoreductase (A-specific) | NADH + H+ + 6-methyl-trans-oct-2-enoyl-ACP → NAD + 6-methyl-octanoyl-ACP | cytosol | 1.3.1.0 | - | -
rxn05367_c: 6-methyl-octanoyl-ACP:malonyl-[acyl-carrier-protein] C-acyltransferase (decarboxylating) | Malonyl-acyl-carrierprotein- + 6-methyl-octanoyl-ACP → CO2 + ACP + 8-methyl-3-oxo-decanoyl-ACP | cytosol | 2.3.1.0 | - | -
rxn05368_c: 8-methyl-3-oxo-decanoyl-ACP:NADP+ oxidoreductase | NADPH + H+ + 8-methyl-3-oxo-decanoyl-ACP → NADP + 8-methyl-3-hydroxy-decanoyl-ACP | cytosol | 1.1.1.0 | - | -
rxn05369_c: 8-methyl-3-hydroxy-decanoyl-ACP hydro-lyase | 8-methyl-3-hydroxy-decanoyl-ACP → H2O + 8-methyl-trans-dec-2-enoyl-ACP | cytosol | 4.2.1.0 | - | -
rxn05435_c: 8-methyl-trans-dec-2-enoyl-ACP:NAD+ oxidoreductase (A-specific) | NADH + H+ + 8-methyl-trans-dec-2-enoyl-ACP → NAD + 8-methyl-decanoyl-ACP | cytosol | 1.3.1.0 | - | -
rxn05371_c: 8-methyl-decanoyl-ACP:malonyl-[acyl-carrier-protein] C-acyltransferase (decarboxylating) | Malonyl-acyl-carrierprotein- + 8-methyl-decanoyl-ACP → CO2 + ACP + 10-methyl-3-oxo-dodecanoyl-ACP | cytosol | 2.3.1.0 | - | -
rxn05372_c: 10-methyl-3-oxo-dodecanoyl-ACP:NADP+ oxidoreductase | NADPH + H+ + 10-methyl-3-oxo-dodecanoyl-ACP → NADP + 10-methyl-3-hydroxy-dodecanoyl-ACP | cytosol | 1.1.1.0 | - | -
rxn05385_c: 5-methyl-3-oxo-hexanoyl-ACP:NADP+ oxidoreductase | NADPH + H+ + 5-methyl-3-oxo-hexanoyl-ACP → NADP + 5-methyl-3-hydroxy-hexanoyl-ACP | cytosol | 1.1.1.0 | - | -
rxn05386_c: 5-methyl-3-hydroxy-hexanoyl-ACP hydro-lyase | 5-methyl-3-hydroxy-hexanoyl-ACP → H2O + 5-methyl-trans-hex-2-enoyl-ACP | cytosol | 4.2.1.0 | - | -
rxn05439_c: 5-methyl-trans-hex-2-enoyl-ACP:NAD+ oxidoreductase (A-specific) | NADH + H+ + 5-methyl-trans-hex-2-enoyl-ACP → NAD + 5-methyl-hexanoyl-ACP | cytosol | 1.3.1.0 | - | -
rxn05388_c: 5-methyl-hexanoyl-ACP:malonyl-[acyl-carrier-protein] C-acyltransferase (decarboxylating) | Malonyl-acyl-carrierprotein- + 5-methyl-hexanoyl-ACP → CO2 + ACP + 7-methyl-3-oxo-octanoyl-ACP | cytosol | 2.3.1.0 | - | -
rxn05389_c: 7-methyl-3-oxo-octanoyl-ACP:NADP+ oxidoreductase | NADPH + H+ + 7-methyl-3-oxo-octanoyl-ACP → NADP + 7-methyl-3-hydroxy-octanoyl-ACP | cytosol | 1.1.1.0 | - | -
rxn05390_c: 7-methyl-3-hydroxy-octanoyl-ACP hydro-lyase | 7-methyl-3-hydroxy-octanoyl-ACP → H2O + 7-methyl-trans-oct-2-enoyl-ACP | cytosol | 4.2.1.0 | - | -
rxn05440_c: 7-methyl-trans-oct-2-enoyl-ACP:NAD+ oxidoreductase (A-specific) | NADH + H+ + 7-methyl-trans-oct-2-enoyl-ACP → NAD + 7-methyl-octanoyl-ACP | cytosol | 1.3.1.0 | - | -
rxn05392_c: 7-methyl-octanoyl-ACP:malonyl-[acyl-carrier-protein] C-acyltransferase (decarboxylating) | Malonyl-acyl-carrierprotein- + 7-methyl-octanoyl-ACP → CO2 + ACP + 9-methyl-3-oxo-decanoyl-ACP | cytosol | 2.3.1.0 | - | -
rxn05393_c: 9-methyl-3-oxo-decanoyl-ACP:NADP+ oxidoreductase | NADPH + H+ + 9-methyl-3-oxo-decanoyl-ACP → NADP + 9-methyl-3-hydroxy-decanoyl-ACP | cytosol | 1.1.1.0 | - | -
rxn05394_c: 9-methyl-3-hydroxy-decanoyl-ACP hydro-lyase | 9-methyl-3-hydroxy-decanoyl-ACP → H2O + 9-methyl-trans-dec-2-enoyl-ACP | cytosol | 4.2.1.0 | - | -
rxn05441_c: 9-methyl-trans-dec-2-enoyl-ACP:NAD+ oxidoreductase (A-specific) | NADH + H+ + 9-methyl-trans-dec-2-enoyl-ACP → NAD + 9-methyl-decanoyl-ACP | cytosol | 1.3.1.0 | - | -
rxn05396_c: 9-methyl-decanoyl-ACP:malonyl-[acyl-carrier-protein] C-acyltransferase (decarboxylating) | Malonyl-acyl-carrierprotein- + 9-methyl-decanoyl-ACP → CO2 + ACP + 11-methyl-3-oxo-dodecanoyl-ACP | cytosol | 2.3.1.0 | - | -
rxn05397_c: 11-methyl-3-oxo-dodecanoyl-ACP:NADP+ oxidoreductase | NADPH + H+ + 11-methyl-3-oxo-dodecanoyl-ACP → NADP + 11-methyl-3-hydroxy-dodecanoyl-ACP | cytosol | 1.1.1.0 | - | -
rxn05398_c: 11-methyl-3-hydroxy-dodecanoyl-ACP hydro-lyase | 11-methyl-3-hydroxy-dodecanoyl-ACP → H2O + 11-methyl-trans-dodec-2-enoyl-ACP | cytosol | 4.2.1.0 | - | -
rxn05442_c: 11-methyl-trans-dodec-2-enoyl-ACP:NAD+ oxidoreductase (A-specific) | NADH + H+ + 11-methyl-trans-dodec-2-enoyl-ACP → NAD + 11-methyl-dodecanoyl-ACP | cytosol | 1.3.1.0 | - | -
rxn05400_c: 11-methyl-dodecanoyl-ACP:malonyl-[acyl-carrier-protein] C-acyltransferase (decarboxylating) | Malonyl-acyl-carrierprotein- + 11-methyl-dodecanoyl-ACP → CO2 + ACP + 13-methyl-3-oxo-tetra-decanoyl-ACP | cytosol | 2.3.1.0 | - | -
rxn05401_c: 13-methyl-3-oxo-tetra-decanoyl-ACP:NADP+ oxidoreductase | NADPH + H+ + 13-methyl-3-oxo-tetra-decanoyl-ACP → NADP + 13-methyl-3-hydroxy-tetra-decanoyl-ACP | cytosol | 1.1.1.0 | - | -
rxn05402_c: 13-methyl-3-hydroxy-tetra-decanoyl-ACP hydro-lyase | 13-methyl-3-hydroxy-tetra-decanoyl-ACP → H2O + 13-methyl-trans-tetra-dec-2-enoyl-ACP | cytosol | 4.2.1.0 | - | -
rxn05443_c: 13-methyl-trans-tetra-dec-2-enoyl-ACP:NAD+ oxidoreductase (A-specific) | NADH + H+ + 13-methyl-trans-tetra-dec-2-enoyl-ACP → NAD + 13-methyl-tetra-decanoyl-ACP | cytosol | 1.3.1.0 | - | -
rxn05404_c: 13-methyl-tetra-decanoyl-ACP:malonyl-[acyl-carrier-protein] C-acyltransferase (decarboxylating) | Malonyl-acyl-carrierprotein- + 13-methyl-tetra-decanoyl-ACP → CO2 + ACP + 15-methyl-3-oxo-hexa-decanoyl-ACP | cytosol | 2.3.1.0 | - | -
rxn05405_c: 15-methyl-3-oxo-hexa-decanoyl-ACP:NADP+ oxidoreductase | NADPH + H+ + 15-methyl-3-oxo-hexa-decanoyl-ACP → NADP + 15-methyl-3-hydroxy-hexa-decanoyl-ACP | cytosol | 1.1.1.0 | - | -
rxn05406_c: 15-methyl-3-hydroxy-hexa-decanoyl-ACP hydro-lyase | 15-methyl-3-hydroxy-hexa-decanoyl-ACP → H2O + 15-methyl-trans-hexa-dec-2-enoyl-ACP | cytosol | 4.2.1.0 | - | -
rxn05444_c: 15-methyl-trans-hexa-dec-2-enoyl-ACP:NAD+ oxidoreductase (A-specific) | NADH + H+ + 15-methyl-trans-hexa-dec-2-enoyl-ACP → NAD + 15-methyl-hexa-decanoyl-ACP | cytosol | 1.3.1.0 | - | -
rxn05454_c: 15-methyl-hexa-decanoyl-ACP:[acyl-carrier-protein] transferase | CoA + 2 H+ + 15-methyl-hexa-decanoyl-ACP → fa11coa + ACP | cytosol | 2.3.1.0 | - | -
rxn05379_c: 12-methyl-tetra-decanoyl-ACP:malonyl-[acyl-carrier-protein] C-acyltransferase (decarboxylating) | Malonyl-acyl-carrierprotein- + 12-methyl-tetra-decanoyl-ACP → CO2 + ACP + 14-methyl-3-oxo-hexa-decanoyl-ACP | cytosol | 2.3.1.0 | - | -
rxn05380_c: 14-methyl-3-oxo-hexa-decanoyl-ACP:NADP+ oxidoreductase | NADPH + H+ + 14-methyl-3-oxo-hexa-decanoyl-ACP → NADP + 14-methyl-3-hydroxy-hexa-decanoyl-ACP | cytosol | 1.1.1.0 | - | -
rxn05381_c: 14-methyl-3-hydroxy-hexa-decanoyl-ACP hydro-lyase | 14-methyl-3-hydroxy-hexa-decanoyl-ACP → H2O + 14-methyl-trans-hexa-dec-2-enoyl-ACP | cytosol | 4.2.1.0 | - | -
rxn05438_c: 14-methyl-trans-hexa-dec-2-enoyl-ACP:NAD+ oxidoreductase (A-specific) | NADH + H+ + 14-methyl-trans-hexa-dec-2-enoyl-ACP → NAD + 14-methyl-hexa-decanoyl-ACP | cytosol | 1.3.1.0 | - | -
rxn05452_c: 14-methyl-hexa-decanoyl-ACP:[acyl-carrier-protein] transferase | CoA + 2 H+ + 14-methyl-hexa-decanoyl-ACP → fa12coa + ACP | cytosol | 2.3.1.0 | - | -
rxn05376_c: 12-methyl-3-oxo-tetra-decanoyl-ACP:NADP+ oxidoreductase | NADPH + H+ + 12-methyl-3-oxo-tetra-decanoyl-ACP → NADP + 12-methyl-3-hydroxy-tetra-decanoyl-ACP | cytosol | 1.1.1.0 | - | -
rxn05377_c: 12-methyl-3-hydroxy-tetra-decanoyl-ACP hydro-lyase | 12-methyl-3-hydroxy-tetra-decanoyl-ACP → H2O + 12-methyl-trans-tetra-dec-2-enoyl-ACP | cytosol | 4.2.1.0 | - | -
rxn05437_c: 12-methyl-trans-tetra-dec-2-enoyl-ACP:NAD+ oxidoreductase (A-specific) | NADH + H+ + 12-methyl-trans-tetra-dec-2-enoyl-ACP → NAD + 12-methyl-tetra-decanoyl-ACP | cytosol | 1.3.1.0 | - | -